Cardiolipin Biosynthesis CL(10:0/10:0/18:0/20:0) (PW003581)

Organism: Saccharomyces cerevisiae S288C
Source: YMDB

Proteins
Probable 1-acyl-sn-glycerol-3-phosphate acyltransferase (SLC1, YDL052C, P33333); Glycerol-3-phosphate O-acyltransferase 1 (GPT1, YBL011W, P32784); Glycerol-3-phosphate O-acyltransferase 2 (GPT2, YKR067W, P36148); Lysophospholipid acyltransferase (ALE1, YOR175C, Q08548); CDP-diacylglycerol--glycerol-3-phosphate 3-phosphatidyltransferase (PGS1, YCL004W, P25578); Phosphatidate cytidylyltransferase (CDS1, YBR029C, P38221); Cardiolipin synthase (CRD1, YDL142C, Q07560); Lipase 5 (TGL5, YOR081C, Q12043); Lipase 4 (TGL4, YKR089C, P36165); Phosphatidylglycerophosphatase GEP4, mitochondrial (GEP4, YHR100C, P38812); Taz1p (N1NWI7); Cld1p (N1P9W4); Mitochondrial distribution and morphology protein 35 (MDM35, YKL053C-A, O60200); Mitochondrial distribution and morphology protein 10 (MDM10, YAL010C, P18409); Maintenance of mitochondrial morphology protein 1 (MMM1, YLL006W, P41800); Mitochondrial distribution and morphology protein 34 (MDM34, YGL219C, P53083); Phosphatidate cytidylyltransferase, mitochondrial (TAM41, YGR046W, P53230); Protein UPS1, mitochondrial (UPS1, YLR193C, Q05776); Lysophosphatidic acid:oleoyl-CoA acyltransferase 1 (LOA1, YPR139C, Q06508); Mitochondrial distribution and morphology protein 12 (MDM12, YOL009C, Q92328)

Metabolites
Coenzyme A; Glycerol 3-phosphate; Pyrophosphate; LPA(16:0/0:0); Cytidine triphosphate; Palmityl-CoA; Dihydroxyacetone phosphate; Cytidine monophosphate; NADPH; NADP; hexadec-2-enoyl-CoA; palmitoyl-CoA; hydron; water; phosphate; PA(16:0/16:1(9Z)); CL(10:0/10:0/18:0/20:0); 1-MLCL(0:0/10:0/18:0/20:0); 2-MLCL(10:0/18:0/20:0/0:0); CDP-DG(10:0/10:0); CDP-DG(18:0/20:0); PA(10:0/10:0); Glycerone phosphate; PG(10:0/10:0); PGP(10:0/10:0)

Reactions of these enzymes among the pathway's metabolites
1. PA(10:0/10:0) + Hydrogen Ion + Cytidine triphosphate => Pyrophosphate + CDP-DG(10:0/10:0); enzyme: Phosphatidate cytidylyltransferase (CDS1), Phosphatidate cytidylyltransferase, mitochondrial (TAM41)
2. CDP-DG(10:0/10:0) + Glycerol 3-phosphate => PGP(10:0/10:0) + hydron + Cytidine monophosphate; enzyme: CDP-diacylglycerol--glycerol-3-phosphate 3-phosphatidyltransferase (PGS1)
3. PGP(10:0/10:0) + water => phosphate + PG(10:0/10:0); enzyme: Phosphatidylglycerophosphatase GEP4, mitochondrial (GEP4)
4. PG(10:0/10:0) + CDP-DG(18:0/20:0) => Cytidine monophosphate + Hydrogen Ion + CL(10:0/10:0/18:0/20:0); enzyme: Cardiolipin synthase (CRD1)
5. CL(10:0/10:0/18:0/20:0) => 1-MLCL(0:0/10:0/18:0/20:0); enzyme: Cld1p (N1P9W4)
6. 2-MLCL(10:0/18:0/20:0/0:0) => CL(10:0/10:0/18:0/20:0); enzyme: Taz1p (N1NWI7)